A KEGG organism pathway
Organism: Leptospira borgpetersenii JB197 (Prokaryotes > Bacteria > Spirochaetota > Leptospira)
Derived from the reference map by orthology, which does not show that the pathway is active here.

Reactions
L-Asparaginyl-tRNA(Asn) => L-Aspartyl-tRNA(Asn). L-Asparaginyl-tRNA(Asn) + L-Glutamate + Orthophosphate + ADP <=> L-Aspartyl-tRNA(Asn) + L-Glutamine + ATP + H2O (R04212, EC 6.3.5.6). Catalysed by aspartyl-tRNA(Asn)/glutamyl-tRNA(Gln) amidotransferase subunit A: LBJ_1660; aspartyl-tRNA(Asn)/glutamyl-tRNA(Gln) amidotransferase subunit B: gatB (LBJ_2784); aspartyl-tRNA(Asn)/glutamyl-tRNA(Gln) amidotransferase subunit C: gatC (LBJ_1661).
L-Glutamate => L-Glutamyl-tRNA(Gln). ATP + L-Glutamate + tRNA(Gln) <=> AMP + Diphosphate + L-Glutamyl-tRNA(Gln) (R03651, EC 6.1.1.24). Catalysed by nondiscriminating glutamyl-tRNA synthetase: glnS (LBJ_2815).
Glutaminyl-tRNA => L-Glutamyl-tRNA(Gln). Glutaminyl-tRNA + L-Glutamate + Orthophosphate + ADP <=> L-Glutamyl-tRNA(Gln) + L-Glutamine + ATP + H2O (R03905, EC 6.3.5.7). Catalysed by aspartyl-tRNA(Asn)/glutamyl-tRNA(Gln) amidotransferase subunit A: LBJ_1660; aspartyl-tRNA(Asn)/glutamyl-tRNA(Gln) amidotransferase subunit B: gatB; aspartyl-tRNA(Asn)/glutamyl-tRNA(Gln) amidotransferase subunit C: gatC.
L-Glutamate => L-Glutamyl-tRNA(Glu). tRNA(Glu) + L-Glutamate + ATP <=> L-Glutamyl-tRNA(Glu) + Diphosphate + AMP (R05578, EC 6.1.1.24). Catalysed by nondiscriminating glutamyl-tRNA synthetase: glnS.

Other genes on the map
tRNA-Ala-GGC (LBJ_1822): tRNA-Ala [K14218]
tRNA-Ala-TGC (LBJ_2472): tRNA-Ala [K14218]
tRNA-Arg-ACG (LBJ_0079): tRNA-Arg [K14219]
tRNA-Arg-CCT (LBJ_0376): tRNA-Arg [K14219]
tRNA-Arg-CCG (LBJ_0756): tRNA-Arg [K14219]
tRNA-Arg-TCT (LBJ_2484): tRNA-Arg [K14219]
tRNA-Asn-GTT (LBJ_1271): tRNA-Asn [K14220]
tRNA-Asp-GTC (LBJ_1799): tRNA-Asp [K14221]
tRNA-Cys-GCA (LBJ_1921): tRNA-Cys [K14222]
tRNA-Gln-TTG (LBJ_2585): tRNA-Gln [K14223]
tRNA-Glu-TTC (LBJ_2688): tRNA-Glu [K14224]
tRNA-Gly-GCC (LBJ_1082): tRNA-Gly [K14225]
tRNA-Gly-TCC (LBJ_2981): tRNA-Gly [K14225]
tRNA-His-GTG (LBJ_2485): tRNA-His [K14226]
tRNA-Ile-GAT (LBJ_2471): tRNA-Ile [K14227]
tRNA-Leu-CAG (LBJ_0100): tRNA-Leu [K14228]
tRNA-Leu-CAA (LBJ_1006): tRNA-Leu [K14228]
tRNA-Leu-GAG (LBJ_1801): tRNA-Leu [K14228]
tRNA-Leu-TAA (LBJ_1920): tRNA-Leu [K14228]
tRNA-Leu-TAG (LBJ_2311): tRNA-Leu [K14228]
tRNA-Lys-TTT (LBJ_2687): tRNA-Lys [K14229]
tRNA-Met-CAT-2 (LBJ_0982): tRNA-Met [K14230]
tRNA-Met-CAT-1 (LBJ_1041): tRNA-Met [K14230]
tRNA-Met-CAT (LBJ_1568): tRNA-Met [K14230]
tRNA-Phe-GAA (LBJ_2678): tRNA-Phe [K14231]
tRNA-Pro-GGG (LBJ_0673): tRNA-Pro [K14232]
tRNA-Pro-TGG (LBJ_2483): tRNA-Pro [K14232]
tRNA-Ser-GCT (LBJ_0082): tRNA-Ser [K14233]
tRNA-Ser-TGA (LBJ_0083): tRNA-Ser [K14233]
tRNA-Ser-GGA (LBJ_3000): tRNA-Ser [K14233]
tRNA-Thr-CGT (LBJ_0220): tRNA-Thr [K14234]
tRNA-Thr-GGT (LBJ_2373): tRNA-Thr [K14234]
tRNA-Thr-TGT (LBJ_2617): tRNA-Thr [K14234]
tRNA-Trp-CCA (LBJ_2372): tRNA-Trp [K14235]
tRNA-Tyr-GTA (LBJ_2618): tRNA-Tyr [K14236]
tRNA-Val-TAC (LBJ_0366): tRNA-Val [K14237]
tRNA-Val-GAC (LBJ_2514): tRNA-Val [K14237]

The pathway described above: Aminoacyl-tRNA biosynthesis - Leptospira borgpetersenii JB197
KEGG pathway lbj00970
Class: Genetic Information Processing > Translation
